One subsystem of CAG-269_sp944387495 (ParkinsonLab/Chicken_microbiome), a genome-scale metabolic model of an organism or community that the file does not name: 33 reactions and 3 genes.

- H+ + NADH + But-2-enoyl-[acyl-carrier protein] -> NAD + Butyryl-ACP in the cytosol. Butyryl-[acyl-carrier protein]:malonyl-CoA C-acyltransferase(decarboxylating, oxoacyl- and enoyl-reducing) (EC 2.3.1.85, 2.3.1.86), encoded by k141_193_5822_5091.
- H+ + Butyryl-ACP + Malonyl-acyl-carrierprotein- -> CO2 + 3-Oxohexanoyl-[acp] + ACP in the cytosol. butyryl-[acyl-carrier protein]:malonyl-[acyl-carrier-protein] C-acyltransferase (decarboxylating) (EC 2.3.1.179, 2.3.1.41), encoded by k141_193_5822_5091 or k141_193_5063_3834 or k141_496_4642_5589.
- H+ + NADH + (2E)-Dodecenoyl-[acp] -> NAD + Dodecanoyl-ACP in the cytosol. Dodecanoyl-[acyl-carrier protein]:malonyl-CoA C-acyltransferase(decarboxylating, oxoacyl- and enoyl-reducing) (EC 2.3.1.85, 2.3.1.86), encoded by k141_193_5822_5091.
- H+ + Dodecanoyl-ACP + Malonyl-acyl-carrierprotein- -> CO2 + 3-oxotetradecanoyl-acp + ACP in the cytosol. dodecanoyl-[acyl-carrier-protein]:malonyl-[acyl-carrier-protein] C-acyltransferase (decarboxylating) (EC 2.3.1.179, 2.3.1.41), encoded by k141_193_5822_5091 or k141_193_5063_3834 or k141_496_4642_5589.
- D-3-Hydroxyhexanoyl-[acp] <-> H2O + (2E)-Hexenoyl-[acp] in the cytosol. (3R)-3-Hydroxybutanoyl-[acyl-carrier-protein] hydro-lyase (EC 2.3.1.85, 2.3.1.86), encoded by k141_193_5822_5091.
- H+ + NADH + (2E)-Hexenoyl-[acp] -> NAD + Hexanoyl-ACP in the cytosol. Hexanoyl-[acyl-carrier protein]:malonyl-CoA C-acyltransferase(decarboxylating, oxoacyl- and enoyl-reducing) (EC 2.3.1.85, 2.3.1.86), encoded by k141_193_5822_5091.
- H+ + Hexanoyl-ACP + Malonyl-acyl-carrierprotein- -> CO2 + 3-oxooctanoyl-acp + ACP in the cytosol. hexanoyl-[acyl-carrier protein]:malonyl-[acyl-carrier-protein] C-acyltransferase (decarboxylating) (EC 2.3.1.179, 2.3.1.41), encoded by k141_193_5822_5091 or k141_193_5063_3834 or k141_496_4642_5589.
- H+ + NADPH + (2E)-Hexenoyl-[acp] -> NADP + Hexanoyl-ACP in the cytosol. Hexanoyl-[acyl-carrier protein]:oxoacyl- and enoyl-reducing and thioester-hydrolysing) (EC 2.3.1.86, 2.3.1.85), encoded by k141_193_5822_5091.
- R-3-hydroxypalmitoyl-acyl-carrierprotein- <-> H2O + (2E)-Hexadecenoyl-[acp] in the cytosol. (3R)-3-Hydroxypalmitoyl-[acyl-carrier-protein] hydro-lyase (EC 2.3.1.85, 2.3.1.86), encoded by k141_193_5822_5091.
- H+ + NADH + (2E)-Hexadecenoyl-[acp] -> NAD + hexadecanoyl-acp in the cytosol. Hexadecanoyl-[acyl-carrier protein]:malonyl-CoA C-acyltransferase(decarboxylating, oxoacyl- and enoyl-reducing) (EC 2.3.1.85, 2.3.1.86), encoded by k141_193_5822_5091.
- (R)-3-Hydroxydecanoyl-[acyl-carrier protein] <-> H2O + (2E)-Decenoyl-[acp] in the cytosol. (3R)-3-Hydroxybutanoyl-[acyl-carrier-protein] hydro-lyase (EC 2.3.1.85, 2.3.1.86), encoded by k141_193_5822_5091.
- H+ + NADH + (2E)-Decenoyl-[acp] -> NAD + Decanoyl-ACP in the cytosol. Decanoyl-[acyl-carrier protein]:malonyl-CoA C-acyltransferase(decarboxylating, oxoacyl- and enoyl-reducing) (EC 2.3.1.85, 2.3.1.86), encoded by k141_193_5822_5091.
- H+ + Decanoyl-ACP + Malonyl-acyl-carrierprotein- -> CO2 + 3-oxododecanoyl-acp + ACP in the cytosol. Decanoyl-[acyl-carrier protein]:malonyl-[acyl-carrier-protein] C-acyltransferase (decarboxylating) (EC 2.3.1.179, 2.3.1.41), encoded by k141_193_5822_5091 or k141_193_5063_3834 or k141_496_4642_5589.
- (R)-3-Hydroxyoctanoyl-[acyl-carrier protein] -> H2O + (2E)-Octenoyl-[acp] in the cytosol. (3R)-3-Hydroxybutanoyl-[acyl-carrier-protein] hydro-lyase (EC 2.3.1.85, 2.3.1.86), encoded by k141_193_5822_5091.
- H+ + NADH + (2E)-Octenoyl-[acp] -> NAD + Octanoyl-ACP in the cytosol. Octanoyl-[acyl-carrier protein]:malonyl-CoA C-acyltransferase(decarboxylating, oxoacyl- and enoyl-reducing) (EC 2.3.1.85, 2.3.1.86), encoded by k141_193_5822_5091.
- H+ + Octanoyl-ACP + Malonyl-acyl-carrierprotein- -> CO2 + 3-oxodecanoyl-acp + ACP in the cytosol. Octanoyl-[acyl-carrier protein]:malonyl-[acyl-carrier-protein] C-acyltransferase (decarboxylating) (EC 2.3.1.179, 2.3.1.41), encoded by k141_193_5822_5091 or k141_193_5063_3834 or k141_496_4642_5589.
- H+ + NADPH + (2E)-Octenoyl-[acp] -> NADP + Octanoyl-ACP in the cytosol. Octanoyl-[acyl-carrier protein]:malonyl-CoA C-acyltransferase(decarboxylating, oxoacyl- and enoyl-reducing and thioester-hydrolysing) (EC 2.3.1.86, 2.3.1.85), encoded by k141_193_5822_5091.
- HMA <-> H2O + (2E)-Tetradecenoyl-[acp] in the cytosol. (3R)-3-Hydroxypalmitoyl-[acyl-carrier-protein] hydro-lyase (EC 2.3.1.85, 2.3.1.86), encoded by k141_193_5822_5091.
- H+ + NADH + (2E)-Tetradecenoyl-[acp] -> NAD + Myristoyl-ACP in the cytosol. Tetradecanoyl-[acyl-carrier protein]:malonyl-CoA C-acyltransferase(decarboxylating, oxoacyl- and enoyl-reducing) (EC 2.3.1.85, 2.3.1.86), encoded by k141_193_5822_5091.
- H+ + Myristoyl-ACP + Malonyl-acyl-carrierprotein- -> CO2 + 3-oxohexadecanoyl-acp + ACP in the cytosol. Tetradecanoyl-[acyl-carrier protein]:malonyl-[acyl-carrier-protein] C-acyltransferase (decarboxylating) (EC 2.3.1.179, 2.3.1.41), encoded by k141_193_5822_5091 or k141_193_5063_3834 or k141_496_4642_5589.
- H+ + NADPH + (2E)-Dodecenoyl-[acp] -> NADP + Dodecanoyl-ACP in the cytosol. Dodecanoyl-[acyl-carrier protein]: malonyl-CoA C-acyltransferase(decarboxylating, oxoacyl- and enoyl-reducing and thioester-hydrolysing) (EC 2.3.1.86, 2.3.1.85), encoded by k141_193_5822_5091.
- H+ + Malonyl-acyl-carrierprotein- + cis-dec-3-enoyl-[acyl-carrier protein] -> CO2 + ACP + 3-oxo-cis-dodec-5-enoyl-[acyl-carrier protein] in the cytosol. 3-oxoacyl-[acyl-carrier-protein] synthase (n-C12:1) (EC 2.3.1.179, 2.3.1.41), encoded by k141_193_5063_3834.
- H+ + Malonyl-acyl-carrierprotein- + cis-dodec-5-enoyl-[acyl-carrier protein] -> CO2 + ACP + 3-oxo-cis-myristol-7-eoyl-[acyl-carrier protein] in the cytosol. 3-oxoacyl-[acyl-carrier-protein] synthase (n-C14:1) (EC 2.3.1.179, 2.3.1.41), encoded by k141_193_5063_3834.
- H+ + Malonyl-acyl-carrierprotein- + Tetradecenoyl-ACP -> CO2 + ACP + 3-oxo-cis-palm-9-eoyl-[acyl-carrier protein] in the cytosol. 3-oxoacyl-[acyl-carrier-protein] synthase (n-C16:1) (EC 2.3.1.179, 2.3.1.41), encoded by k141_193_5063_3834.
- H+ + Malonyl-acyl-carrierprotein- + Palmitoyl-ACP -> CO2 + ACP + 3-Oxooctadecanoyl-[acyl-carrier protein] in the cytosol. 3-oxoacyl-[acyl-carrier-protein] synthase (n-C18:0) (EC 2.3.1.179, 2.3.1.41), encoded by k141_193_5063_3834.
- H+ + Malonyl-acyl-carrierprotein- + Hexadecenoyl-ACP -> CO2 + ACP + 3-oxo-cis-vacc-11-enoyl-[acyl-carrier protein] in the cytosol. 3-oxoacyl-[acyl-carrier-protein] synthase (n-C18:1) (EC 2.3.1.179, 2.3.1.41), encoded by k141_193_5063_3834.
- 12 H+ + 8 NADPH + 4 Malonyl-acyl-carrierprotein- + Iso-C6:0 ACP -> 4 H2O + 8 NADP + 4 CO2 + 4 ACP + Iso-C14:0 ACP in the cytosol. b-ketoacyl synthetase (Iso-C14:0) (EC 2.3.1.179, 2.3.1.41), encoded by k141_193_5063_3834.
- 12 H+ + 8 NADPH + 4 Malonyl-acyl-carrierprotein- + Iso-C7:0 ACP -> 4 H2O + 8 NADP + 4 CO2 + 4 ACP + iso-C15:0 ACP in the cytosol. b-ketoacyl synthetase (Iso-C15:0) (EC 2.3.1.179, 2.3.1.41), encoded by k141_193_5063_3834.
- 15 H+ + 10 NADPH + 5 Malonyl-acyl-carrierprotein- + Fatty Acid (n-C5:0 ACP) -> 5 H2O + 10 NADP + 5 CO2 + 5 ACP + pentadecanoyl-ACP (n-C15:0ACP) in the cytosol. b-ketoacyl synthetase (C15:0) (EC 2.3.1.179, 2.3.1.41), encoded by k141_193_5063_3834.
- 15 H+ + 10 NADPH + 5 Malonyl-acyl-carrierprotein- + Iso-C6:0 ACP -> 5 H2O + 10 NADP + 5 CO2 + 5 ACP + Iso-C16:0 ACP in the cytosol. b-ketoacyl synthetase (Iso-C16:0) (EC 2.3.1.179, 2.3.1.41), encoded by k141_193_5063_3834.
- 18 H+ + 12 NADPH + 6 Malonyl-acyl-carrierprotein- + Fatty Acid (n-C5:0 ACP) -> 6 H2O + 12 NADP + 6 CO2 + 6 ACP + heptadecanoyl-ACP (n-C17:0ACP) in the cytosol. b-ketoacyl synthetase (C17:0) (EC 2.3.1.179, 2.3.1.41), encoded by k141_193_5063_3834.
- H+ + Malonyl-acyl-carrierprotein- -> CO2 + Acetyl-ACP in the cytosol. MALONYL-ACPDECARBOX-RXN (EC 2.3.1.179, 2.3.1.41), encoded by k141_193_5063_3834.
- H+ + Malonyl-acyl-carrierprotein- + Acetyl-ACP -> CO2 + Acetoacetyl-ACP + ACP in the cytosol. Acyl-[acyl-carrier-protein]:malonyl-[acyl-carrier-protein] C-acyltransferase (decarboxylating) (EC 2.3.1.179, 2.3.1.41), encoded by k141_193_5822_5091 or k141_193_5063_3834 or k141_496_4642_5589.

Genes: k141_193_5822_5091, k141_193_5063_3834, k141_496_4642_5589

Subsystem: fatty acid elongation -- saturated